# Cardiolipin Biosynthesis CL(18:2(9Z,12Z)/18:1(9Z)/20:5(5Z,8Z,11Z,14Z,17Z)/22:5(7Z,10Z,13Z,16Z,19Z)) (PW300940)

Organism: Mus musculus
Category: Metabolic
Propagated by homology from PW219227

## Description
Cardiolipin (CL) is an important component of the inner mitochondrial membrane where it constitutes about 20% of the total lipid composition. It is essential for the optimal function of numerous enzymes that are involved in mitochondrial energy metabolism (Wikipedia). Cardiolipin biosynthesis occurs mainly in the mitochondria, but there also exists an alternative synthesis route for CDP-diacylglycerol that takes place in the endoplasmic reticulum. This second route may supplement this pathway. All membrane-localized enzymes are coloured dark green in the image. First, dihydroxyacetone phosphate (or glycerone phosphate) from glycolysis is used by the cytosolic enzyme glycerol-3-phosphate dehydrogenase [NAD(+)] to synthesize sn-glycerol 3-phosphate. Second, the mitochondrial outer membrane enzyme glycerol-3-phosphate acyltransferase esterifies an acyl-group to the sn-1 position of sn-glycerol 3-phosphate to form 1-acyl-sn-glycerol 3-phosphate (lysophosphatidic acid or LPA). Third, the enzyme 1-acyl-sn-glycerol-3-phosphate acyltransferase converts LPA into phosphatidic acid (PA or 1,2-diacyl-sn-glycerol 3-phosphate) by esterifying an acyl-group to the sn-2 position of the glycerol backbone. PA is then transferred to the inner mitochondrial membrane to continue cardiolipin synthesis. Fourth, magnesium-dependent phosphatidate cytidylyltransferase catalyzes the conversion of PA into CDP-diacylglycerol. Fifth, CDP-diacylglycerol--glycerol-3-phosphate 3-phosphatidyltransferase synthesizes phosphatidylglycerophosphate (PGP). Sixth, phosphatidylglycerophosphatase and protein-tyrosine phosphatase dephosphorylates PGP to form phosphatidylglycerol (PG). Last, cardiolipin synthase catalyzes the synthesis of cardiolipin by transferring a phosphatidyl group from a second CDP-diacylglycerol to PG. It requires a divalent metal cation cofactor.

## Proteins
Glycerol-3-phosphate dehydrogenase [NAD(+)], cytoplasmic (Gpd1, P13707); Glycerol-3-phosphate dehydrogenase [NAD(+)], cytoplasmic (Gpd1, Q5DTS5); 1-Acyl-sn-glycerol-3-phosphate acyltransferase epsilon (Agpat5, Q9D1E8); 1-acyl-sn-glycerol-3-phosphate acyltransferase epsilon (Agpat5, Q8CGN6); Phosphatidate cytidylyltransferase 2 (Cds2, Q99L43); Phosphatidate cytidylyltransferase 2 (Cds2, Q6NSU1); CDP-diacylglycerol--glycerol-3-phosphate 3-phosphatidyltransferase, mitochondrial (Pgs1, Q8BHF7); CDP-diacylglycerol--glycerol-3-phosphate 3-phosphatidyltransferase, mitochondrial (Pgs1, Q8R4R7); Phosphatidylglycerophosphatase and protein-tyrosine phosphatase 1 (Ptpmt1, Q66GT5); Phosphatidylglycerophosphatase and protein-tyrosine phosphatase 1 (Ptpmt1, Q9D622); Glycerol-3-phosphate acyltransferase; Cardiolipin synthase

## Genes in the diagram
Gpam, Crls1

## Metabolites
CDP-DG(18:2(9Z,12Z)/18:1(9Z)); Coenzyme A; Cytidine monophosphate; Cytidine triphosphate; Dihydroxyacetone phosphate; Glycerol 3-phosphate; Hydrogen Ion; Linoleoyl-CoA; LysoPA(18:2(9Z,12Z)/0:0); NAD; NADH; Oleoyl-CoA; PA(18:2(9Z,12Z)/18:1(9Z)); PG(16:0/16:0); PGP(18:2(9Z,12Z)/18:1(9Z)); Phosphate; Pyrophosphate; Water

## Reactions among these elements
1. Dihydroxyacetone phosphate + NADH => Glycerol 3-phosphate + NAD; catalyst: Glycerol-3-phosphate dehydrogenase [NAD(+)], cytoplasmic (Gpd1)
2. Linoleoyl-CoA + Glycerol 3-phosphate => Coenzyme A + LysoPA(18:2(9Z,12Z)/0:0); catalyst: Glycerol-3-phosphate acyltransferase (Gpam), glycerol-3-phosphate acyltransferase
3. LysoPA(18:2(9Z,12Z)/0:0) + Oleoyl-CoA => PA(18:2(9Z,12Z)/18:1(9Z)) + Coenzyme A; catalyst: 1-Acyl-sn-glycerol-3-phosphate acyltransferase epsilon (Agpat5)
4. Cytidine triphosphate + PA(18:2(9Z,12Z)/18:1(9Z)) => Pyrophosphate + CDP-DG(18:2(9Z,12Z)/18:1(9Z)); catalyst: Phosphatidate cytidylyltransferase 2 (Cds2)
5. CDP-DG(18:2(9Z,12Z)/18:1(9Z)) + Glycerol 3-phosphate => PGP(18:2(9Z,12Z)/18:1(9Z)) + Cytidine monophosphate; catalyst: CDP-diacylglycerol--glycerol-3-phosphate 3-phosphatidyltransferase, mitochondrial (Pgs1)